Organism: Pseudomonas protogens Pf-5
Category: Metabolite Pathway / Metabolic
Propagated by homology from SMP0653534

Summary
The metabolism of 1-Acyl-sn-glycero-3-phosphoethanolamine compounds represents a tightly coordinated sequence of biosynthetic and degradative processes that connect lipid metabolism with central carbon pathways such as glycolysis. The pathway typically begins with the formation of glycerol 3-phosphate, generated through the NADPH-dependent reduction of dihydroxyacetone phosphate (DHAP) by glycerol-3-phosphate dehydrogenase, linking the lipid pathway to glycolytic intermediates. This glycerol 3-phosphate then serves as a foundational scaffold for phospholipid biosynthesis. In the first acylation step, glycerol-3-phosphate acyltransferase transfers an acyl group from a corresponding acyl-CoA (such as lauroyl-, myristoyl-, or palmitoyl-CoA) to the sn-1 position, producing a lysophosphatidic acid (LysoPA) species. A second acyl chain, typically unsaturated, is added at the sn-2 position by 1-acylglycerol-3-phosphate O-acyltransferase, forming a fully acylated phosphatidic acid (PA). This PA is then activated by CDP-diglyceride synthetase using cytidine triphosphate (CTP) to yield CDP-diacylglycerol (CDP-DG), a key intermediate in the biosynthesis of phospholipids. Through the action of phosphatidylserine synthase, L-serine is incorporated to form phosphatidylserine (PS), which is subsequently decarboxylated by phosphatidylserine decarboxylase to produce phosphatidylethanolamine (PE). This PE can then undergo N-acylation of its ethanolamine headgroup, catalyzed by phospholipase A1, which transfers an additional acyl group (often saturated) from an acyl-CoA to form 1-Acyl-sn-glycero-3-phosphoethanolamine (N-acyl-PE). At this point, the N-acyl-PE molecule may function as a membrane-associated signaling or structural lipid. However, it can also be routed back into central metabolism. Glycerophosphoryl diester phosphodiesterase hydrolyzes the compound to yield 1-acyl-sn-glycerol 3-phosphate, ethanolamine, and a proton. The liberated ethanolamine is further catabolized by ethanolamine ammonia-lyase, which converts it into acetaldehyde and ammonia. Acetaldehyde is then oxidized by acetaldehyde dehydrogenase in the presence of NAD⁺ and Coenzyme A to form acetyl-CoA, a core metabolic intermediate that feeds directly into the TCA cycle or glycolysis via the acetyl-CoA.

Pathway: 2-Acyl-sn-glycero-3-phosphoglycerol (N-C14:1) metabolism (SMP0677800)